AGORA2 Shigella flexneri 2850 71: Inositol phosphate metabolism
Organism: Shigella flexneri 2850 71
3 reactions and 1 gene.

1. Myo-Inositol 1-Phosphatase, EC 3.1.3.25
   Water + 1D-myo-inositol 1-phosphate(2-) => myo-inositol + hydrogenphosphate  (cytosol)
   Genes: BE84_RS14990

2. Myo-Inositol 3-Phosphatase, EC 3.1.3.25
   Water + 1D-myo-inositol 3-phosphate(2-) => myo-inositol + hydrogenphosphate  (cytosol)
   Genes: BE84_RS14990

3. Myo-Inositol 4-Phosphatase, EC 3.1.3.25
   Water + 1D-myo-inositol 4-phosphate(2-) => myo-inositol + hydrogenphosphate  (cytosol)
   Genes: BE84_RS14990